Lactobacillus brevis strain 3M004 (Tjmoutinho/Lactobacillus): Fatty Acid Degradation
Organism: Levilactobacillus brevis
3 reactions and 8 genes.
The model file names no subsystems; reactions are grouped by the subsystem or pathway that their identifiers have in BiGG, VMH, KEGG or MetaCyc, so a group may be only a fragment of its pathway.

1. (S)-3-Hydroxybutanoyl-CoA:NAD+ oxidoreductase, EC 1.1.1.211, 1.1.1.35
   NAD + (S)-3-Hydroxybutyryl-CoA ⇌ NADH + H+ + Acetoacetyl-CoA  (cytosol)
   Genes: (1580_._128_._peg_._1959 or 1580_._128_._peg_._1960) or (1580_._128_._peg_._1959 or 1580_._128_._peg_._1960)

2. Acetyl-CoA:acetyl-CoA C-acetyltransferase, EC 2.3.1.9
   2 Acetyl-CoA ⇌ CoA + Acetoacetyl-CoA  (cytosol)
   Genes: 1580_._128_._peg_._745 or 1580_._128_._peg_._745

3. primary_alcohol:NAD+ oxidoreductase, EC 1.1.1.1, 1.1.1.71
   NAD + 1-Alcohol ⇌ NADH + H+ + RCHO  (cytosol)
   Genes: 1580_._128_._peg_._1216 or 1580_._128_._peg_._1263 or 1580_._128_._peg_._1860 or 1580_._128_._peg_._270 or 1580_._128_._peg_._425

Genes: 1580_._128_._peg_._1959, 1580_._128_._peg_._1960, 1580_._128_._peg_._745, 1580_._128_._peg_._1216, 1580_._128_._peg_._1263, 1580_._128_._peg_._1860, 1580_._128_._peg_._270, 1580_._128_._peg_._425